One subsystem of KBase model GCF_000247605.1, a genome-scale metabolic model of Acetobacterium woodii DSM 1030: 4 reactions and 3 genes.
The model file names no subsystems; reactions are grouped by the subsystem or pathway that their identifiers have in BiGG, VMH, KEGG or MetaCyc, so a group may be only a fragment of its pathway.

reaction | equation | compartment | EC | gene rule | PMID
Glycolate oxidase | Glycolate + Ubiquinone-8 <=> Glyoxalate + Ubiquinol-8 | cytosol | - | AWO_RS04420 | -
Glycolate oxidase | Glycolate + Menaquinone 8 => Glyoxalate + Menaquinol 8 | cytosol | - | AWO_RS04420 | -
Glycolate oxidase | Glycolate + 2-Demethylmenaquinone 8 => Glyoxalate + 2-Demethylmenaquinol 8 | cytosol | - | AWO_RS04420 | -
Amylomaltase (maltohexaose) | Maltose + Maltohexaose <=> D-Glucose + Maltoheptaose | cytosol | 2.4.1.25 | AWO_RS01790 and AWO_RS11660 | -

Genes: AWO_RS04420, AWO_RS01790, AWO_RS11660

Subsystem: Alternate Carbon Metabolism